Reactions with no subsystem in an organism or community that the file does not name (part 41 of 115)
Subsystem of modelKMX_Insulin (edkerk/pcSecYeastSpecies), a genome-scale metabolic model of an organism or community that the file does not name. It holds 17127 reactions and 738 genes.

7780. KLMA 80015 M8 GLNG Golgi N linked glycosylation III sec MPoLII complex (KLMA_80015_GLNG_Golgi_N_linked_glycosylation_III_sec_MPoLII_complex)
   23.4 GDP-alpha-D-mannose[Golgi] + KLMA 80015 M8 GNG G2[Golgi] -> 23.4 GDP[Golgi] + KLMA 80015 M8 GNG G3[Golgi]  (Golgi)

7781. KLMA 80015 M8 GLNG Golgi N linked glycosylation II sec Mnn1p Mnn2p Mnn5p complex (KLMA_80015_GLNG_Golgi_N_linked_glycosylation_II_sec_Mnn1p_Mnn2p_Mnn5p_complex)
   3 GDP-alpha-D-mannose[Golgi] + KLMA 80015 M8 GNG G3[Golgi] -> 3 GDP[Golgi] + KLMA 80015 M8 GNG G4[Golgi]  (Golgi)

7782. KLMA_80015_M8_GNG_G4 Mature (KLMA_80015_Mature)
   KLMA 80015 M8 GNG G4[Golgi] -> KLMA 80015 M8 GNG G4 mature[Golgi]  (Golgi)

7783. KLMA_80021_ERAD2B
   KLMA_80021_misf -> KLMA_80021_misf_G1  (endoplasmic reticulum)

7784. KLMA_80021_ER no real function3 (KLMA_80021_ERAD3B)
   KLMA_80021_misf_G1 -> KLMA_80021_misf_G2  (endoplasmic reticulum)

7785. KLMA_80021_ER no real function4 (KLMA_80021_ERAD4B)
   KLMA_80021_misf_G2 -> KLMA_80021_misf_G3  (endoplasmic reticulum)

7786. KLMA 80021 GPImisfoldII (KLMA_80021_ERAD5B)
   KLMA_80021_misf_G3 -> KLMA_80021_misf_G4  (endoplasmic reticulum)

7787. KLMA_80021_Survaliancecplx formation of misfoled protein_Yos9p_Hrd3p_Hrd1p_Usa1p_Der1p (KLMA_80021_ERADL_sec_Cue1p_Ubc6p_Ubc7p_Yos9p_Hrd1p_Hrd3p_Der1p_Usa1p_complex)
   KLMA_80021_misf_G4 -> KLMA_80021_misf_G5  (endoplasmic reticulum)

7788. KLMA 80021 ERAD sec Dsk2p Rad23p Uba1p complex (KLMA_80021_ERAD7C_sec_Dsk2p_Rad23p_Uba1p_complex)
   KLMA 80021 misf G6 -> KLMA 80021 misfolding  (cytoplasm)

7789. KLMA_80021_degradation_misfolding_c
   KLMA 80021 misfolding -> KLMA 80021 subunit  (cytoplasm)

7790. r_KLMA_80021_subunit_degradation
   1020 ATP + 1020 H2O + KLMA 80021 subunit -> 1020 H+ + 1020 ADP + 1020 phosphate + 72 L-glycine + 69 L-serine + 41 L-glutamate + 27 L-glutamine + 36 L-aspartate + 55 L-alanine + 30 L-asparagine + 51 L-arginine + 49 L-threonine + 6 L-cysteine + 2 L-tryptophan + 20 L-methionine + 74 L-leucine + 60 L-valine + 53 L-isoleucine + 46 L-lysine + 20 L-proline + 17 L-histidine + 39 L-phenylalanine + 19 L-tyrosine  (cytoplasm)

7791. KLMA_80021_cycle_accumulation
   KLMA_80021_misf -> KLMA_80021_misf2  (endoplasmic reticulum)

7792. KLMA_80021 Mature (KLMA_80021_Mature)
   KLMA_80021[Golgi] -> KLMA 80021 mature[Golgi]  (Golgi)

7793. KLMA_80028 folding into m (KLMA_80028_folding_m)
   KLMA 80028 peptide -> KLMA 80028 folding  (mitochondrion)

7794. KLMA_80028 Misfolding (KLMA_80028_misfold_m)
   KLMA 80028 folding -> KLMA 80028 misfolding  (mitochondrion)

7795. KLMA_80028 Misfolding (KLMA_80028_degradation_misfolding_m)
   KLMA 80028 misfolding -> KLMA 80028 subunit  (mitochondrion)

7796. KLMA 80037 OG M1 M9 ERAD2B (KLMA_80037_ERAD2B)
   KLMA_80037_OG_M1_M9_misf -> KLMA_80037_OG_M1_M9_misf_G1  (endoplasmic reticulum)

7797. KLMA 80037 OG M1 M9 GPImisfoldII (KLMA_80037_ERAD5B)
   KLMA_80037_OG_M1_M9_misf_G3 -> KLMA_80037_OG_M1_M9_misf_G4  (endoplasmic reticulum)

7798. KLMA 80037 OG M1 M9 sec Cue1p Ubc6p Ubc7p Hrd1p Hrd3p Der1p complex (KLMA_80037_ERADM_sec_Cue1p_Ubc6p_Ubc7p_Hrd1p_Hrd3p_Der1p_complex)
   KLMA_80037_OG_M1_M9_misf_G4 -> KLMA_80037_OG_M1_M9_misf_G5  (endoplasmic reticulum)

7799. KLMA 80037 OG M1 M9 ERADM2 sec Cue1p Ubc6p Ubc7p Doa10p complex (KLMA_80037_ERADM2_sec_Cue1p_Ubc6p_Ubc7p_Doa10p_complex)
   KLMA_80037_OG_M1_M9_misf_G4 -> KLMA_80037_OG_M1_M9_misf_G5  (endoplasmic reticulum)

7800. KLMA_80037_degradation_misfolding_c
   KLMA 80037 misfolding -> KLMA 80037 subunit  (cytoplasm)

7801. r_KLMA_80037_subunit_degradation
   718 ATP + 718 H2O + KLMA 80037 subunit -> 718 H+ + 718 ADP + 718 phosphate + 30 L-glycine + 44 L-serine + 14 L-glutamate + 16 L-glutamine + 17 L-aspartate + 32 L-alanine + 26 L-asparagine + 17 L-arginine + 18 L-threonine + 11 L-cysteine + 16 L-tryptophan + 12 L-methionine + 71 L-leucine + 31 L-valine + 48 L-isoleucine + 23 L-lysine + 30 L-proline + 13 L-histidine + 50 L-phenylalanine + 35 L-tyrosine  (cytoplasm)

7802. KLMA 80037 OG M1 M9 cycle accumulation (KLMA_80037_cycle_accumulation)
   KLMA_80037_OG_M1_M9_misf -> KLMA_80037_OG_M1_M9_misf2  (endoplasmic reticulum)

7803. KLMA 80037 OG M1 M8 GLNG Golgi N linked glycosylation I sec Och1p complex (KLMA_80037_GLNG_Golgi_N_linked_glycosylation_I_sec_Och1p_complex)
   5 GDP-alpha-D-mannose[Golgi] + KLMA 80037 OG M1 M8[Golgi] -> 5 GDP[Golgi] + KLMA 80037 OG M1 M8 GNG G1[Golgi]  (Golgi)

7804. KLMA 80037 OG M1 M8 GLNG Golgi N linked glycosylation II sec MPOLI complex (KLMA_80037_GLNG_Golgi_N_linked_glycosylation_II_sec_MPOLI_complex)
   5 GDP-alpha-D-mannose[Golgi] + KLMA 80037 OG M1 M8 GNG G1[Golgi] -> 5 GDP[Golgi] + KLMA 80037 OG M1 M8 GNG G2[Golgi]  (Golgi)

7805. KLMA 80037 OG M1 M8 GLNG Golgi N linked glycosylation III sec MPoLII complex (KLMA_80037_GLNG_Golgi_N_linked_glycosylation_III_sec_MPoLII_complex)
   39 GDP-alpha-D-mannose[Golgi] + KLMA 80037 OG M1 M8 GNG G2[Golgi] -> 39 GDP[Golgi] + KLMA 80037 OG M1 M8 GNG G3[Golgi]  (Golgi)

7806. KLMA 80037 OG M1 M8 GLNG Golgi N linked glycosylation II sec Mnn1p Mnn2p Mnn5p complex (KLMA_80037_GLNG_Golgi_N_linked_glycosylation_II_sec_Mnn1p_Mnn2p_Mnn5p_complex)
   5 GDP-alpha-D-mannose[Golgi] + KLMA 80037 OG M1 M8 GNG G3[Golgi] -> 5 GDP[Golgi] + KLMA 80037 OG M1 M8 GNG G4[Golgi]  (Golgi)

7807. KLMA 80037 OG M1 M8 GNG G4 GLOG Golgi O linked manosylation I sec Kre2p ktr1p ktr3p complex (KLMA_80037_GLOG_Golgi_O_linked_manosylation_I_sec_Kre2p_ktr1p_ktr3p_complex)
   6 GDP-alpha-D-mannose[Golgi] + KLMA 80037 OG M1 M8 GNG G4[Golgi] -> 6 GDP[Golgi] + KLMA 80037 OG M1 M8 GNG G4 GOG G1[Golgi]  (Golgi)

7808. KLMA 80037 OG M1 M8 GNG G4 GLOG Golgi O linked manosylation II sec Mnn1p complex (KLMA_80037_GLOG_Golgi_O_linked_manosylation_II_sec_Mnn1p_complex)
   4 GDP-alpha-D-mannose[Golgi] + KLMA 80037 OG M1 M8 GNG G4 GOG G1[Golgi] -> 4 GDP[Golgi] + KLMA 80037 OG M1 M8 GNG G4 GOG G2[Golgi]  (Golgi)

7809. KLMA_80037_OG_M1_M8_GNG_G4_GOG_G2 Mature (KLMA_80037_Mature)
   KLMA 80037 OG M1 M8 GNG G4 GOG G2[Golgi] -> KLMA 80037 OG M1 M8 GNG G4 GOG G2 mature[Golgi]  (Golgi)

7810. KLMA_80045_ERAD2B
   KLMA_80045_misf -> KLMA_80045_misf_G1  (endoplasmic reticulum)

7811. KLMA_80045_ER no real function3 (KLMA_80045_ERAD3B)
   KLMA_80045_misf_G1 -> KLMA_80045_misf_G2  (endoplasmic reticulum)

7812. KLMA_80045_ER no real function4 (KLMA_80045_ERAD4B)
   KLMA_80045_misf_G2 -> KLMA_80045_misf_G3  (endoplasmic reticulum)

7813. KLMA 80045 GPImisfoldII (KLMA_80045_ERAD5B)
   KLMA_80045_misf_G3 -> KLMA_80045_misf_G4  (endoplasmic reticulum)

7814. KLMA_80045_Survaliancecplx formation of misfoled protein_Yos9p_Hrd3p_Hrd1p_Usa1p_Der1p (KLMA_80045_ERADL_sec_Cue1p_Ubc6p_Ubc7p_Yos9p_Hrd1p_Hrd3p_Der1p_Usa1p_complex)
   KLMA_80045_misf_G4 -> KLMA_80045_misf_G5  (endoplasmic reticulum)

7815. KLMA 80045 ERAD sec Dsk2p Rad23p Uba1p complex (KLMA_80045_ERAD7C_sec_Dsk2p_Rad23p_Uba1p_complex)
   KLMA 80045 misf G6 -> KLMA 80045 misfolding  (cytoplasm)

7816. KLMA_80045_degradation_misfolding_c
   KLMA 80045 misfolding -> KLMA 80045 subunit  (cytoplasm)

7817. r_KLMA_80045_subunit_degradation
   317 ATP + 317 H2O + KLMA 80045 subunit -> 317 H+ + 317 ADP + 317 phosphate + 14 L-glycine + 25 L-serine + 15 L-glutamate + 8 L-glutamine + 12 L-aspartate + 10 L-alanine + 9 L-asparagine + 11 L-arginine + 7 L-threonine + 3 L-cysteine + 5 L-tryptophan + 10 L-methionine + 26 L-leucine + 25 L-valine + 6 L-isoleucine + 12 L-lysine + 10 L-proline + 10 L-histidine + 18 L-phenylalanine + 9 L-tyrosine  (cytoplasm)

7818. KLMA_80045_cycle_accumulation
   KLMA_80045_misf -> KLMA_80045_misf2  (endoplasmic reticulum)

7819. KLMA_80045 Mature (KLMA_80045_Mature)
   KLMA_80045[Golgi] -> KLMA 80045 mature[Golgi]  (Golgi)

7820. KLMA_80045_mature_GLER3_final demand (KLMA_80045_GLER3_Final_demand)
   KLMA_80045_mature -> KLMA_80045_folding  (endoplasmic reticulum)

7821. KLMA 80049 M9 ERAD2B (KLMA_80049_ERAD2B)
   KLMA_80049_M9_misf -> KLMA_80049_M9_misf_G1  (endoplasmic reticulum)

7822. KLMA 80049 M9 GPImisfoldII (KLMA_80049_ERAD5B)
   KLMA_80049_M9_misf_G3 -> KLMA_80049_M9_misf_G4  (endoplasmic reticulum)

7823. KLMA 80049 M9 sec Cue1p Ubc6p Ubc7p Hrd1p Hrd3p Der1p complex (KLMA_80049_ERADM_sec_Cue1p_Ubc6p_Ubc7p_Hrd1p_Hrd3p_Der1p_complex)
   KLMA_80049_M9_misf_G4 -> KLMA_80049_M9_misf_G5  (endoplasmic reticulum)

7824. KLMA 80049 M9 ERADM2 sec Cue1p Ubc6p Ubc7p Doa10p complex (KLMA_80049_ERADM2_sec_Cue1p_Ubc6p_Ubc7p_Doa10p_complex)
   KLMA_80049_M9_misf_G4 -> KLMA_80049_M9_misf_G5  (endoplasmic reticulum)

7825. KLMA_80049_degradation_misfolding_c
   KLMA 80049 misfolding -> KLMA 80049 subunit  (cytoplasm)

7826. r_KLMA_80049_subunit_degradation
   625 ATP + 625 H2O + KLMA 80049 subunit -> 625 H+ + 625 ADP + 625 phosphate + 35 L-glycine + 25 L-serine + 36 L-glutamate + 11 L-glutamine + 37 L-aspartate + 25 L-alanine + 22 L-asparagine + 22 L-arginine + 20 L-threonine + 3 L-cysteine + 7 L-tryptophan + 16 L-methionine + 54 L-leucine + 27 L-valine + 17 L-isoleucine + 36 L-lysine + 22 L-proline + 15 L-histidine + 28 L-phenylalanine + 24 L-tyrosine  (cytoplasm)

7827. KLMA 80049 M9 cycle accumulation (KLMA_80049_cycle_accumulation)
   KLMA_80049_M9_misf -> KLMA_80049_M9_misf2  (endoplasmic reticulum)

7828. KLMA 80049 M8 GLNG Golgi N linked glycosylation I sec Och1p complex (KLMA_80049_GLNG_Golgi_N_linked_glycosylation_I_sec_Och1p_complex)
   3 GDP-alpha-D-mannose[Golgi] + KLMA 80049 M8[Golgi] -> 3 GDP[Golgi] + KLMA 80049 M8 GNG G1[Golgi]  (Golgi)

7829. KLMA 80049 M8 GLNG Golgi N linked glycosylation II sec MPOLI complex (KLMA_80049_GLNG_Golgi_N_linked_glycosylation_II_sec_MPOLI_complex)
   3 GDP-alpha-D-mannose[Golgi] + KLMA 80049 M8 GNG G1[Golgi] -> 3 GDP[Golgi] + KLMA 80049 M8 GNG G2[Golgi]  (Golgi)

7830. KLMA 80049 M8 GLNG Golgi N linked glycosylation III sec MPoLII complex (KLMA_80049_GLNG_Golgi_N_linked_glycosylation_III_sec_MPoLII_complex)
   23.4 GDP-alpha-D-mannose[Golgi] + KLMA 80049 M8 GNG G2[Golgi] -> 23.4 GDP[Golgi] + KLMA 80049 M8 GNG G3[Golgi]  (Golgi)

7831. KLMA 80049 M8 GLNG Golgi N linked glycosylation II sec Mnn1p Mnn2p Mnn5p complex (KLMA_80049_GLNG_Golgi_N_linked_glycosylation_II_sec_Mnn1p_Mnn2p_Mnn5p_complex)
   3 GDP-alpha-D-mannose[Golgi] + KLMA 80049 M8 GNG G3[Golgi] -> 3 GDP[Golgi] + KLMA 80049 M8 GNG G4[Golgi]  (Golgi)

7832. KLMA_80049_M8_GNG_G4 Mature (KLMA_80049_Mature)
   KLMA 80049 M8 GNG G4[Golgi] -> KLMA 80049 M8 GNG G4 mature[Golgi]  (Golgi)

7833. KLMA_80049_M8_GNG_G4_mature_GLER3_final demand (KLMA_80049_GLER3_Final_demand)
   KLMA_80049_mature -> KLMA_80049_folding  (endoplasmic reticulum)

7834. KLMA_80054_ERAD2B
   KLMA_80054_misf -> KLMA_80054_misf_G1  (endoplasmic reticulum)

7835. KLMA_80054_ER no real function3 (KLMA_80054_ERAD3B)
   KLMA_80054_misf_G1 -> KLMA_80054_misf_G2  (endoplasmic reticulum)

7836. KLMA_80054_ER no real function4 (KLMA_80054_ERAD4B)
   KLMA_80054_misf_G2 -> KLMA_80054_misf_G3  (endoplasmic reticulum)

7837. KLMA 80054 GPImisfoldII (KLMA_80054_ERAD5B)
   KLMA_80054_misf_G3 -> KLMA_80054_misf_G4  (endoplasmic reticulum)

7838. KLMA_80054_Survaliancecplx formation of misfoled protein_Yos9p_Hrd3p_Hrd1p_Usa1p_Der1p (KLMA_80054_ERADL_sec_Cue1p_Ubc6p_Ubc7p_Yos9p_Hrd1p_Hrd3p_Der1p_Usa1p_complex)
   KLMA_80054_misf_G4 -> KLMA_80054_misf_G5  (endoplasmic reticulum)

7839. KLMA 80054 ERAD sec Dsk2p Rad23p Uba1p complex (KLMA_80054_ERAD7C_sec_Dsk2p_Rad23p_Uba1p_complex)
   KLMA 80054 misf G6 -> KLMA 80054 misfolding  (cytoplasm)

7840. KLMA_80054_degradation_misfolding_c
   KLMA 80054 misfolding -> KLMA 80054 subunit  (cytoplasm)

7841. r_KLMA_80054_subunit_degradation
   751 ATP + 751 H2O + KLMA 80054 subunit -> 751 H+ + 751 ADP + 751 phosphate + 41 L-glycine + 56 L-serine + 24 L-glutamate + 9 L-glutamine + 23 L-aspartate + 51 L-alanine + 26 L-asparagine + 16 L-arginine + 28 L-threonine + 10 L-cysteine + 15 L-tryptophan + 12 L-methionine + 64 L-leucine + 45 L-valine + 48 L-isoleucine + 32 L-lysine + 22 L-proline + 8 L-histidine + 34 L-phenylalanine + 15 L-tyrosine  (cytoplasm)

7842. KLMA_80054_cycle_accumulation
   KLMA_80054_misf -> KLMA_80054_misf2  (endoplasmic reticulum)

7843. KLMA_80054 Mature (KLMA_80054_Mature)
   KLMA_80054[Golgi] -> KLMA 80054 mature[Golgi]  (Golgi)

7844. KLMA 80062 M9 ERAD2B (KLMA_80062_ERAD2B)
   KLMA_80062_M9_misf -> KLMA_80062_M9_misf_G1  (endoplasmic reticulum)

7845. KLMA 80062 M9 GPImisfoldII (KLMA_80062_ERAD5B)
   KLMA_80062_M9_misf_G3 -> KLMA_80062_M9_misf_G4  (endoplasmic reticulum)

7846. KLMA 80062 M9 sec Cue1p Ubc6p Ubc7p Hrd1p Hrd3p Der1p complex (KLMA_80062_ERADM_sec_Cue1p_Ubc6p_Ubc7p_Hrd1p_Hrd3p_Der1p_complex)
   KLMA_80062_M9_misf_G4 -> KLMA_80062_M9_misf_G5  (endoplasmic reticulum)

7847. KLMA 80062 M9 ERADM2 sec Cue1p Ubc6p Ubc7p Doa10p complex (KLMA_80062_ERADM2_sec_Cue1p_Ubc6p_Ubc7p_Doa10p_complex)
   KLMA_80062_M9_misf_G4 -> KLMA_80062_M9_misf_G5  (endoplasmic reticulum)

7848. KLMA_80062_degradation_misfolding_c
   KLMA 80062 misfolding -> KLMA 80062 subunit  (cytoplasm)

7849. r_KLMA_80062_subunit_degradation
   964 ATP + 964 H2O + KLMA 80062 subunit -> 964 H+ + 964 ADP + 964 phosphate + 43 L-glycine + 56 L-serine + 59 L-glutamate + 27 L-glutamine + 50 L-aspartate + 33 L-alanine + 34 L-asparagine + 38 L-arginine + 31 L-threonine + 11 L-cysteine + 17 L-tryptophan + 20 L-methionine + 60 L-leucine + 33 L-valine + 50 L-isoleucine + 60 L-lysine + 24 L-proline + 21 L-histidine + 46 L-phenylalanine + 30 L-tyrosine  (cytoplasm)

7850. KLMA 80062 M9 cycle accumulation (KLMA_80062_cycle_accumulation)
   KLMA_80062_M9_misf -> KLMA_80062_M9_misf2  (endoplasmic reticulum)

7851. KLMA 80062 M8 GLNG Golgi N linked glycosylation I sec Och1p complex (KLMA_80062_GLNG_Golgi_N_linked_glycosylation_I_sec_Och1p_complex)
   GDP-alpha-D-mannose[Golgi] + KLMA 80062 M8[Golgi] -> GDP[Golgi] + KLMA 80062 M8 GNG G1[Golgi]  (Golgi)

7852. KLMA 80062 M8 GLNG Golgi N linked glycosylation II sec MPOLI complex (KLMA_80062_GLNG_Golgi_N_linked_glycosylation_II_sec_MPOLI_complex)
   GDP-alpha-D-mannose[Golgi] + KLMA 80062 M8 GNG G1[Golgi] -> GDP[Golgi] + KLMA 80062 M8 GNG G2[Golgi]  (Golgi)

7853. KLMA 80062 M8 GLNG Golgi N linked glycosylation III sec MPoLII complex (KLMA_80062_GLNG_Golgi_N_linked_glycosylation_III_sec_MPoLII_complex)
   7.8 GDP-alpha-D-mannose[Golgi] + KLMA 80062 M8 GNG G2[Golgi] -> 7.8 GDP[Golgi] + KLMA 80062 M8 GNG G3[Golgi]  (Golgi)

7854. KLMA 80062 M8 GLNG Golgi N linked glycosylation II sec Mnn1p Mnn2p Mnn5p complex (KLMA_80062_GLNG_Golgi_N_linked_glycosylation_II_sec_Mnn1p_Mnn2p_Mnn5p_complex)
   GDP-alpha-D-mannose[Golgi] + KLMA 80062 M8 GNG G3[Golgi] -> GDP[Golgi] + KLMA 80062 M8 GNG G4[Golgi]  (Golgi)

7855. KLMA_80062_M8_GNG_G4 Mature (KLMA_80062_Mature)
   KLMA 80062 M8 GNG G4[Golgi] -> KLMA 80062 M8 GNG G4 mature[Golgi]  (Golgi)

7856. KLMA_80062_M8_GNG_G4_mature_GLER3_final demand (KLMA_80062_GLER3_Final_demand)
   KLMA_80062_mature -> KLMA_80062_folding  (endoplasmic reticulum)

7857. KLMA 80063 OG M1 ERAD2B (KLMA_80063_ERAD2B)
   KLMA_80063_OG_M1_misf -> KLMA_80063_OG_M1_misf_G1  (endoplasmic reticulum)

7858. KLMA_80063_OG_M1_ER no real function3 (KLMA_80063_ERAD3B)
   KLMA_80063_OG_M1_misf_G1 -> KLMA_80063_OG_M1_misf_G2  (endoplasmic reticulum)

7859. KLMA_80063_OG_M1_ER no real function4 (KLMA_80063_ERAD4B)
   KLMA_80063_OG_M1_misf_G2 -> KLMA_80063_OG_M1_misf_G3  (endoplasmic reticulum)

7860. KLMA 80063 OG M1 GPImisfoldII (KLMA_80063_ERAD5B)
   KLMA_80063_OG_M1_misf_G3 -> KLMA_80063_OG_M1_misf_G4  (endoplasmic reticulum)

7861. KLMA 80063 OG M1 sec Cue1p Ubc6p Ubc7p Hrd1p Hrd3p Der1p complex (KLMA_80063_ERADM_sec_Cue1p_Ubc6p_Ubc7p_Hrd1p_Hrd3p_Der1p_complex)
   KLMA_80063_OG_M1_misf_G4 -> KLMA_80063_OG_M1_misf_G5  (endoplasmic reticulum)

7862. KLMA 80063 OG M1 ERADM2 sec Cue1p Ubc6p Ubc7p Doa10p complex (KLMA_80063_ERADM2_sec_Cue1p_Ubc6p_Ubc7p_Doa10p_complex)
   KLMA_80063_OG_M1_misf_G4 -> KLMA_80063_OG_M1_misf_G5  (endoplasmic reticulum)

7863. KLMA_80063_degradation_misfolding_c
   KLMA 80063 misfolding -> KLMA 80063 subunit  (cytoplasm)

7864. r_KLMA_80063_subunit_degradation
   694 ATP + 694 H2O + KLMA 80063 subunit -> 694 H+ + 694 ADP + 694 phosphate + 46 L-glycine + 25 L-serine + 42 L-glutamate + 15 L-glutamine + 37 L-aspartate + 31 L-alanine + 20 L-asparagine + 19 L-arginine + 35 L-threonine + 3 L-cysteine + 12 L-tryptophan + 14 L-methionine + 47 L-leucine + 17 L-valine + 33 L-isoleucine + 37 L-lysine + 33 L-proline + 13 L-histidine + 28 L-phenylalanine + 28 L-tyrosine  (cytoplasm)

7865. KLMA 80063 OG M1 cycle accumulation (KLMA_80063_cycle_accumulation)
   KLMA_80063_OG_M1_misf -> KLMA_80063_OG_M1_misf2  (endoplasmic reticulum)

7866. KLMA 80063 OG M1 GLOG Golgi O linked manosylation I sec Kre2p ktr1p ktr3p complex (KLMA_80063_GLOG_Golgi_O_linked_manosylation_I_sec_Kre2p_ktr1p_ktr3p_complex)
   3 GDP-alpha-D-mannose[Golgi] + KLMA 80063 OG M1[Golgi] -> 3 GDP[Golgi] + KLMA 80063 OG M1 GOG G1[Golgi]  (Golgi)

7867. KLMA 80063 OG M1 GLOG Golgi O linked manosylation II sec Mnn1p complex (KLMA_80063_GLOG_Golgi_O_linked_manosylation_II_sec_Mnn1p_complex)
   2 GDP-alpha-D-mannose[Golgi] + KLMA 80063 OG M1 GOG G1[Golgi] -> 2 GDP[Golgi] + KLMA 80063 OG M1 GOG G2[Golgi]  (Golgi)

7868. KLMA_80063_OG_M1_GOG_G2 Mature (KLMA_80063_Mature)
   KLMA 80063 OG M1 GOG G2[Golgi] -> KLMA 80063 OG M1 GOG G2 mature[Golgi]  (Golgi)

7869. KLMA_80063_OG_M1_GOG_G2_mature_GLER3_final demand (KLMA_80063_GLER3_Final_demand)
   KLMA_80063_mature -> KLMA_80063_folding  (endoplasmic reticulum)

7870. KLMA 80064 M9 ERAD2B (KLMA_80064_ERAD2B)
   KLMA_80064_M9_misf -> KLMA_80064_M9_misf_G1  (endoplasmic reticulum)

7871. KLMA 80064 M9 GPImisfoldII (KLMA_80064_ERAD5B)
   KLMA_80064_M9_misf_G3 -> KLMA_80064_M9_misf_G4  (endoplasmic reticulum)

7872. KLMA 80064 M9 sec Cue1p Ubc6p Ubc7p Hrd1p Hrd3p Der1p complex (KLMA_80064_ERADM_sec_Cue1p_Ubc6p_Ubc7p_Hrd1p_Hrd3p_Der1p_complex)
   KLMA_80064_M9_misf_G4 -> KLMA_80064_M9_misf_G5  (endoplasmic reticulum)

7873. KLMA 80064 M9 ERADM2 sec Cue1p Ubc6p Ubc7p Doa10p complex (KLMA_80064_ERADM2_sec_Cue1p_Ubc6p_Ubc7p_Doa10p_complex)
   KLMA_80064_M9_misf_G4 -> KLMA_80064_M9_misf_G5  (endoplasmic reticulum)

7874. KLMA_80064_degradation_misfolding_c
   KLMA 80064 misfolding -> KLMA 80064 subunit  (cytoplasm)

7875. r_KLMA_80064_subunit_degradation
   946 ATP + 946 H2O + KLMA 80064 subunit -> 946 H+ + 946 ADP + 946 phosphate + 41 L-glycine + 50 L-serine + 68 L-glutamate + 30 L-glutamine + 42 L-aspartate + 36 L-alanine + 39 L-asparagine + 32 L-arginine + 30 L-threonine + 12 L-cysteine + 15 L-tryptophan + 17 L-methionine + 59 L-leucine + 37 L-valine + 47 L-isoleucine + 59 L-lysine + 26 L-proline + 18 L-histidine + 47 L-phenylalanine + 24 L-tyrosine  (cytoplasm)

7876. KLMA 80064 M9 cycle accumulation (KLMA_80064_cycle_accumulation)
   KLMA_80064_M9_misf -> KLMA_80064_M9_misf2  (endoplasmic reticulum)

7877. KLMA 80064 M8 GLNG Golgi N linked glycosylation I sec Och1p complex (KLMA_80064_GLNG_Golgi_N_linked_glycosylation_I_sec_Och1p_complex)
   GDP-alpha-D-mannose[Golgi] + KLMA 80064 M8[Golgi] -> GDP[Golgi] + KLMA 80064 M8 GNG G1[Golgi]  (Golgi)

7878. KLMA 80064 M8 GLNG Golgi N linked glycosylation II sec MPOLI complex (KLMA_80064_GLNG_Golgi_N_linked_glycosylation_II_sec_MPOLI_complex)
   GDP-alpha-D-mannose[Golgi] + KLMA 80064 M8 GNG G1[Golgi] -> GDP[Golgi] + KLMA 80064 M8 GNG G2[Golgi]  (Golgi)

7879. KLMA 80064 M8 GLNG Golgi N linked glycosylation III sec MPoLII complex (KLMA_80064_GLNG_Golgi_N_linked_glycosylation_III_sec_MPoLII_complex)
   7.8 GDP-alpha-D-mannose[Golgi] + KLMA 80064 M8 GNG G2[Golgi] -> 7.8 GDP[Golgi] + KLMA 80064 M8 GNG G3[Golgi]  (Golgi)

7880. KLMA 80064 M8 GLNG Golgi N linked glycosylation II sec Mnn1p Mnn2p Mnn5p complex (KLMA_80064_GLNG_Golgi_N_linked_glycosylation_II_sec_Mnn1p_Mnn2p_Mnn5p_complex)
   GDP-alpha-D-mannose[Golgi] + KLMA 80064 M8 GNG G3[Golgi] -> GDP[Golgi] + KLMA 80064 M8 GNG G4[Golgi]  (Golgi)

7881. KLMA_80064_M8_GNG_G4 Mature (KLMA_80064_Mature)
   KLMA 80064 M8 GNG G4[Golgi] -> KLMA 80064 M8 GNG G4 mature[Golgi]  (Golgi)

7882. KLMA_80064_M8_GNG_G4_mature_GLER3_final demand (KLMA_80064_GLER3_Final_demand)
   KLMA_80064_mature -> KLMA_80064_folding  (endoplasmic reticulum)

7883. KLMA_80068_ERAD2B
   KLMA_80068_misf -> KLMA_80068_misf_G1  (endoplasmic reticulum)

7884. KLMA_80068_ER no real function3 (KLMA_80068_ERAD3B)
   KLMA_80068_misf_G1 -> KLMA_80068_misf_G2  (endoplasmic reticulum)

7885. KLMA_80068_ER no real function4 (KLMA_80068_ERAD4B)
   KLMA_80068_misf_G2 -> KLMA_80068_misf_G3  (endoplasmic reticulum)

7886. KLMA 80068 GPImisfoldII (KLMA_80068_ERAD5B)
   KLMA_80068_misf_G3 -> KLMA_80068_misf_G4  (endoplasmic reticulum)

7887. KLMA_80068_Survaliancecplx formation of misfoled protein_Yos9p_Hrd3p_Hrd1p_Usa1p_Der1p (KLMA_80068_ERADL_sec_Cue1p_Ubc6p_Ubc7p_Yos9p_Hrd1p_Hrd3p_Der1p_Usa1p_complex)
   KLMA_80068_misf_G4 -> KLMA_80068_misf_G5  (endoplasmic reticulum)

7888. KLMA 80068 ERAD sec Dsk2p Rad23p Uba1p complex (KLMA_80068_ERAD7C_sec_Dsk2p_Rad23p_Uba1p_complex)
   KLMA 80068 misf G6 -> KLMA 80068 misfolding  (cytoplasm)

7889. KLMA_80068_degradation_misfolding_c
   KLMA 80068 misfolding -> KLMA 80068 subunit  (cytoplasm)

7890. r_KLMA_80068_subunit_degradation
   408 ATP + 408 H2O + KLMA 80068 subunit -> 408 H+ + 408 ADP + 408 phosphate + 26 L-glycine + 32 L-serine + 10 L-glutamate + 11 L-glutamine + 10 L-aspartate + 22 L-alanine + 7 L-asparagine + 15 L-arginine + 21 L-threonine + 4 L-cysteine + 8 L-tryptophan + 9 L-methionine + 24 L-leucine + 25 L-valine + 15 L-isoleucine + 21 L-lysine + 13 L-proline + 4 L-histidine + 23 L-phenylalanine + 15 L-tyrosine  (cytoplasm)

7891. KLMA_80068_cycle_accumulation
   KLMA_80068_misf -> KLMA_80068_misf2  (endoplasmic reticulum)

7892. KLMA_80068 Mature (KLMA_80068_Mature)
   KLMA_80068[Golgi] -> KLMA 80068 mature[Golgi]  (Golgi)

7893. KLMA 80071 OG M1 M9 ERAD2B (KLMA_80071_ERAD2B)
   KLMA_80071_OG_M1_M9_misf -> KLMA_80071_OG_M1_M9_misf_G1  (endoplasmic reticulum)

7894. KLMA 80071 OG M1 M9 GPImisfoldII (KLMA_80071_ERAD5B)
   KLMA_80071_OG_M1_M9_misf_G3 -> KLMA_80071_OG_M1_M9_misf_G4  (endoplasmic reticulum)

7895. KLMA_80071_OG_M1_M9_Survaliancecplx formation of misfoled protein_Yos9p_Hrd3p_Hrd1p_Usa1p_Der1p (KLMA_80071_ERADL_sec_Cue1p_Ubc6p_Ubc7p_Yos9p_Hrd1p_Hrd3p_Der1p_Usa1p_complex)
   KLMA_80071_OG_M1_M9_misf_G4 -> KLMA_80071_OG_M1_M9_misf_G5  (endoplasmic reticulum)

7896. KLMA_80071_degradation_misfolding_c
   KLMA 80071 misfolding -> KLMA 80071 subunit  (cytoplasm)

7897. r_KLMA_80071_subunit_degradation
   737 ATP + 737 H2O + KLMA 80071 subunit -> 737 H+ + 737 ADP + 737 phosphate + 53 L-glycine + 44 L-serine + 29 L-glutamate + 14 L-glutamine + 24 L-aspartate + 45 L-alanine + 21 L-asparagine + 20 L-arginine + 30 L-threonine + 13 L-cysteine + 16 L-tryptophan + 18 L-methionine + 58 L-leucine + 25 L-valine + 44 L-isoleucine + 20 L-lysine + 22 L-proline + 6 L-histidine + 32 L-phenylalanine + 34 L-tyrosine  (cytoplasm)

7898. KLMA 80071 OG M1 M9 cycle accumulation (KLMA_80071_cycle_accumulation)
   KLMA_80071_OG_M1_M9_misf -> KLMA_80071_OG_M1_M9_misf2  (endoplasmic reticulum)

7899. KLMA 80071 OG M1 M8 GLNG Golgi N linked glycosylation I sec Och1p complex (KLMA_80071_GLNG_Golgi_N_linked_glycosylation_I_sec_Och1p_complex)
   5 GDP-alpha-D-mannose[Golgi] + KLMA 80071 OG M1 M8[Golgi] -> 5 GDP[Golgi] + KLMA 80071 OG M1 M8 GNG G1[Golgi]  (Golgi)

7900. KLMA 80071 OG M1 M8 GLNG Golgi N linked glycosylation II sec MPOLI complex (KLMA_80071_GLNG_Golgi_N_linked_glycosylation_II_sec_MPOLI_complex)
   5 GDP-alpha-D-mannose[Golgi] + KLMA 80071 OG M1 M8 GNG G1[Golgi] -> 5 GDP[Golgi] + KLMA 80071 OG M1 M8 GNG G2[Golgi]  (Golgi)

7901. KLMA 80071 OG M1 M8 GLNG Golgi N linked glycosylation III sec MPoLII complex (KLMA_80071_GLNG_Golgi_N_linked_glycosylation_III_sec_MPoLII_complex)
   39 GDP-alpha-D-mannose[Golgi] + KLMA 80071 OG M1 M8 GNG G2[Golgi] -> 39 GDP[Golgi] + KLMA 80071 OG M1 M8 GNG G3[Golgi]  (Golgi)

7902. KLMA 80071 OG M1 M8 GLNG Golgi N linked glycosylation II sec Mnn1p Mnn2p Mnn5p complex (KLMA_80071_GLNG_Golgi_N_linked_glycosylation_II_sec_Mnn1p_Mnn2p_Mnn5p_complex)
   5 GDP-alpha-D-mannose[Golgi] + KLMA 80071 OG M1 M8 GNG G3[Golgi] -> 5 GDP[Golgi] + KLMA 80071 OG M1 M8 GNG G4[Golgi]  (Golgi)

7903. KLMA 80071 OG M1 M8 GNG G4 GLOG Golgi O linked manosylation I sec Kre2p ktr1p ktr3p complex (KLMA_80071_GLOG_Golgi_O_linked_manosylation_I_sec_Kre2p_ktr1p_ktr3p_complex)
   6 GDP-alpha-D-mannose[Golgi] + KLMA 80071 OG M1 M8 GNG G4[Golgi] -> 6 GDP[Golgi] + KLMA 80071 OG M1 M8 GNG G4 GOG G1[Golgi]  (Golgi)

7904. KLMA 80071 OG M1 M8 GNG G4 GLOG Golgi O linked manosylation II sec Mnn1p complex (KLMA_80071_GLOG_Golgi_O_linked_manosylation_II_sec_Mnn1p_complex)
   4 GDP-alpha-D-mannose[Golgi] + KLMA 80071 OG M1 M8 GNG G4 GOG G1[Golgi] -> 4 GDP[Golgi] + KLMA 80071 OG M1 M8 GNG G4 GOG G2[Golgi]  (Golgi)

7905. KLMA_80071_OG_M1_M8_GNG_G4_GOG_G2 Mature (KLMA_80071_Mature)
   KLMA 80071 OG M1 M8 GNG G4 GOG G2[Golgi] -> KLMA 80071 OG M1 M8 GNG G4 GOG G2 mature[Golgi]  (Golgi)

7906. KLMA 80074 M9 ERAD2B (KLMA_80074_ERAD2B)
   KLMA_80074_M9_misf -> KLMA_80074_M9_misf_G1  (endoplasmic reticulum)

7907. KLMA 80074 M9 GPImisfoldII (KLMA_80074_ERAD5B)
   KLMA_80074_M9_misf_G3 -> KLMA_80074_M9_misf_G4  (endoplasmic reticulum)

7908. KLMA_80074_M9_Survaliancecplx formation of misfoled protein_Yos9p_Hrd3p_Hrd1p_Usa1p_Der1p (KLMA_80074_ERADL_sec_Cue1p_Ubc6p_Ubc7p_Yos9p_Hrd1p_Hrd3p_Der1p_Usa1p_complex)
   KLMA_80074_M9_misf_G4 -> KLMA_80074_M9_misf_G5  (endoplasmic reticulum)

7909. KLMA_80074_degradation_misfolding_c
   KLMA 80074 misfolding -> KLMA 80074 subunit  (cytoplasm)

7910. r_KLMA_80074_subunit_degradation
   642 ATP + 642 H2O + KLMA 80074 subunit -> 642 H+ + 642 ADP + 642 phosphate + 32 L-glycine + 37 L-serine + 23 L-glutamate + 22 L-glutamine + 11 L-aspartate + 26 L-alanine + 17 L-asparagine + 18 L-arginine + 39 L-threonine + 16 L-cysteine + 7 L-tryptophan + 15 L-methionine + 57 L-leucine + 27 L-valine + 46 L-isoleucine + 23 L-lysine + 14 L-proline + 8 L-histidine + 31 L-phenylalanine + 26 L-tyrosine  (cytoplasm)

7911. KLMA 80074 M9 cycle accumulation (KLMA_80074_cycle_accumulation)
   KLMA_80074_M9_misf -> KLMA_80074_M9_misf2  (endoplasmic reticulum)

7912. KLMA 80074 M8 GLNG Golgi N linked glycosylation I sec Och1p complex (KLMA_80074_GLNG_Golgi_N_linked_glycosylation_I_sec_Och1p_complex)
   3 GDP-alpha-D-mannose[Golgi] + KLMA 80074 M8[Golgi] -> 3 GDP[Golgi] + KLMA 80074 M8 GNG G1[Golgi]  (Golgi)

7913. KLMA 80074 M8 GLNG Golgi N linked glycosylation II sec MPOLI complex (KLMA_80074_GLNG_Golgi_N_linked_glycosylation_II_sec_MPOLI_complex)
   3 GDP-alpha-D-mannose[Golgi] + KLMA 80074 M8 GNG G1[Golgi] -> 3 GDP[Golgi] + KLMA 80074 M8 GNG G2[Golgi]  (Golgi)

7914. KLMA 80074 M8 GLNG Golgi N linked glycosylation III sec MPoLII complex (KLMA_80074_GLNG_Golgi_N_linked_glycosylation_III_sec_MPoLII_complex)
   23.4 GDP-alpha-D-mannose[Golgi] + KLMA 80074 M8 GNG G2[Golgi] -> 23.4 GDP[Golgi] + KLMA 80074 M8 GNG G3[Golgi]  (Golgi)

7915. KLMA 80074 M8 GLNG Golgi N linked glycosylation II sec Mnn1p Mnn2p Mnn5p complex (KLMA_80074_GLNG_Golgi_N_linked_glycosylation_II_sec_Mnn1p_Mnn2p_Mnn5p_complex)
   3 GDP-alpha-D-mannose[Golgi] + KLMA 80074 M8 GNG G3[Golgi] -> 3 GDP[Golgi] + KLMA 80074 M8 GNG G4[Golgi]  (Golgi)

7916. KLMA_80074_M8_GNG_G4 Mature (KLMA_80074_Mature)
   KLMA 80074 M8 GNG G4[Golgi] -> KLMA 80074 M8 GNG G4 mature[Golgi]  (Golgi)

7917. KLMA_80101_ERAD2B
   KLMA_80101_misf -> KLMA_80101_misf_G1  (endoplasmic reticulum)

7918. KLMA_80101_ER no real function3 (KLMA_80101_ERAD3B)
   KLMA_80101_misf_G1 -> KLMA_80101_misf_G2  (endoplasmic reticulum)

7919. KLMA_80101_ER no real function4 (KLMA_80101_ERAD4B)
   KLMA_80101_misf_G2 -> KLMA_80101_misf_G3  (endoplasmic reticulum)

7920. KLMA 80101 GPImisfoldII (KLMA_80101_ERAD5B)
   KLMA_80101_misf_G3 -> KLMA_80101_misf_G4  (endoplasmic reticulum)

7921. KLMA_80101_Survaliancecplx formation of misfoled protein_Yos9p_Hrd3p_Hrd1p_Usa1p_Der1p (KLMA_80101_ERADL_sec_Cue1p_Ubc6p_Ubc7p_Yos9p_Hrd1p_Hrd3p_Der1p_Usa1p_complex)
   KLMA_80101_misf_G4 -> KLMA_80101_misf_G5  (endoplasmic reticulum)

7922. KLMA 80101 ERAD sec Dsk2p Rad23p Uba1p complex (KLMA_80101_ERAD7C_sec_Dsk2p_Rad23p_Uba1p_complex)
   KLMA 80101 misf G6 -> KLMA 80101 misfolding  (cytoplasm)

7923. KLMA_80101_degradation_misfolding_c
   KLMA 80101 misfolding -> KLMA 80101 subunit  (cytoplasm)

7924. r_KLMA_80101_subunit_degradation
   742 ATP + 742 H2O + KLMA 80101 subunit -> 742 H+ + 742 ADP + 742 phosphate + 51 L-glycine + 51 L-serine + 32 L-glutamate + 16 L-glutamine + 15 L-aspartate + 41 L-alanine + 17 L-asparagine + 29 L-arginine + 29 L-threonine + 3 L-cysteine + 6 L-tryptophan + 27 L-methionine + 63 L-leucine + 42 L-valine + 44 L-isoleucine + 26 L-lysine + 13 L-proline + 10 L-histidine + 34 L-phenylalanine + 23 L-tyrosine  (cytoplasm)

7925. KLMA_80101_cycle_accumulation
   KLMA_80101_misf -> KLMA_80101_misf2  (endoplasmic reticulum)

7926. KLMA_80101 Mature (KLMA_80101_Mature)
   KLMA_80101[Golgi] -> KLMA 80101 mature[Golgi]  (Golgi)

7927. KLMA 80106 M9 ERAD2B (KLMA_80106_ERAD2B)
   KLMA_80106_M9_misf -> KLMA_80106_M9_misf_G1  (endoplasmic reticulum)

7928. KLMA 80106 M9 GPImisfoldII (KLMA_80106_ERAD5B)
   KLMA_80106_M9_misf_G3 -> KLMA_80106_M9_misf_G4  (endoplasmic reticulum)

7929. KLMA_80106_M9_Survaliancecplx formation of misfoled protein_Yos9p_Hrd3p_Hrd1p_Usa1p_Der1p (KLMA_80106_ERADL_sec_Cue1p_Ubc6p_Ubc7p_Yos9p_Hrd1p_Hrd3p_Der1p_Usa1p_complex)
   KLMA_80106_M9_misf_G4 -> KLMA_80106_M9_misf_G5  (endoplasmic reticulum)

7930. KLMA_80106_degradation_misfolding_c
   KLMA 80106 misfolding -> KLMA 80106 subunit  (cytoplasm)

7931. r_KLMA_80106_subunit_degradation
   354 ATP + 354 H2O + KLMA 80106 subunit -> 354 H+ + 354 ADP + 354 phosphate + 17 L-glycine + 27 L-serine + 7 L-glutamate + 8 L-glutamine + 8 L-aspartate + 22 L-alanine + 11 L-asparagine + 16 L-arginine + 28 L-threonine + L-cysteine + 4 L-tryptophan + 9 L-methionine + 30 L-leucine + 9 L-valine + 21 L-isoleucine + 15 L-lysine + 10 L-proline + 4 L-histidine + 14 L-phenylalanine + 13 L-tyrosine  (cytoplasm)

7932. KLMA 80106 M9 cycle accumulation (KLMA_80106_cycle_accumulation)
   KLMA_80106_M9_misf -> KLMA_80106_M9_misf2  (endoplasmic reticulum)

7933. KLMA 80106 M8 GLNG Golgi N linked glycosylation I sec Och1p complex (KLMA_80106_GLNG_Golgi_N_linked_glycosylation_I_sec_Och1p_complex)
   2 GDP-alpha-D-mannose[Golgi] + KLMA 80106 M8[Golgi] -> 2 GDP[Golgi] + KLMA 80106 M8 GNG G1[Golgi]  (Golgi)

7934. KLMA 80106 M8 GLNG Golgi N linked glycosylation II sec MPOLI complex (KLMA_80106_GLNG_Golgi_N_linked_glycosylation_II_sec_MPOLI_complex)
   2 GDP-alpha-D-mannose[Golgi] + KLMA 80106 M8 GNG G1[Golgi] -> 2 GDP[Golgi] + KLMA 80106 M8 GNG G2[Golgi]  (Golgi)

7935. KLMA 80106 M8 GLNG Golgi N linked glycosylation III sec MPoLII complex (KLMA_80106_GLNG_Golgi_N_linked_glycosylation_III_sec_MPoLII_complex)
   15.6 GDP-alpha-D-mannose[Golgi] + KLMA 80106 M8 GNG G2[Golgi] -> 15.6 GDP[Golgi] + KLMA 80106 M8 GNG G3[Golgi]  (Golgi)

7936. KLMA 80106 M8 GLNG Golgi N linked glycosylation II sec Mnn1p Mnn2p Mnn5p complex (KLMA_80106_GLNG_Golgi_N_linked_glycosylation_II_sec_Mnn1p_Mnn2p_Mnn5p_complex)
   2 GDP-alpha-D-mannose[Golgi] + KLMA 80106 M8 GNG G3[Golgi] -> 2 GDP[Golgi] + KLMA 80106 M8 GNG G4[Golgi]  (Golgi)

7937. KLMA_80106_M8_GNG_G4 Mature (KLMA_80106_Mature)
   KLMA 80106 M8 GNG G4[Golgi] -> KLMA 80106 M8 GNG G4 mature[Golgi]  (Golgi)

7938. KLMA 80122 GPI G6 OG M1 M9 ERAD2B (KLMA_80122_ERAD2B)
   KLMA_80122_GPI_G6_OG_M1_M9_misf -> KLMA_80122_GPI_G6_OG_M1_M9_misf_G1  (endoplasmic reticulum)

7939. KLMA_80122_GPI_G6_OG_M1_M9_Survaliancecplx formation of misfoled protein_Yos9p_Hrd3p_Hrd1p_Usa1p_Der1p (KLMA_80122_ERADL_sec_Cue1p_Ubc6p_Ubc7p_Yos9p_Hrd1p_Hrd3p_Der1p_Usa1p_complex)
   KLMA_80122_GPI_G6_OG_M1_M9_misf_G4 -> KLMA_80122_GPI_G6_OG_M1_M9_misf_G5  (endoplasmic reticulum)

7940. KLMA_80122_degradation_misfolding_c
   KLMA 80122 misfolding -> KLMA 80122 subunit  (cytoplasm)

7941. r_KLMA_80122_subunit_degradation
   478 ATP + 478 H2O + KLMA 80122 subunit -> 478 H+ + 478 ADP + 478 phosphate + 30 L-glycine + 30 L-serine + 17 L-glutamate + 7 L-glutamine + 14 L-aspartate + 21 L-alanine + 19 L-asparagine + 13 L-arginine + 35 L-threonine + 3 L-cysteine + 7 L-tryptophan + 9 L-methionine + 49 L-leucine + 24 L-valine + 29 L-isoleucine + 8 L-lysine + 10 L-proline + 6 L-histidine + 24 L-phenylalanine + 14 L-tyrosine  (cytoplasm)

7942. KLMA 80122 GPI G6 OG M1 M9 cycle accumulation (KLMA_80122_cycle_accumulation)
   KLMA_80122_GPI_G6_OG_M1_M9_misf -> KLMA_80122_GPI_G6_OG_M1_M9_misf2  (endoplasmic reticulum)

7943. KLMA 80122 GPI G6 OG M1 M8 GLNG Golgi N linked glycosylation I sec Och1p complex (KLMA_80122_GLNG_Golgi_N_linked_glycosylation_I_sec_Och1p_complex)
   GDP-alpha-D-mannose[Golgi] + KLMA 80122 GPI G6 OG M1 M8[Golgi] -> GDP[Golgi] + KLMA 80122 GPI G6 OG M1 M8 GNG G1[Golgi]  (Golgi)

7944. KLMA 80122 GPI G6 OG M1 M8 GLNG Golgi N linked glycosylation II sec MPOLI complex (KLMA_80122_GLNG_Golgi_N_linked_glycosylation_II_sec_MPOLI_complex)
   GDP-alpha-D-mannose[Golgi] + KLMA 80122 GPI G6 OG M1 M8 GNG G1[Golgi] -> GDP[Golgi] + KLMA 80122 GPI G6 OG M1 M8 GNG G2[Golgi]  (Golgi)

7945. KLMA 80122 GPI G6 OG M1 M8 GLNG Golgi N linked glycosylation III sec MPoLII complex (KLMA_80122_GLNG_Golgi_N_linked_glycosylation_III_sec_MPoLII_complex)
   7.8 GDP-alpha-D-mannose[Golgi] + KLMA 80122 GPI G6 OG M1 M8 GNG G2[Golgi] -> 7.8 GDP[Golgi] + KLMA 80122 GPI G6 OG M1 M8 GNG G3[Golgi]  (Golgi)

7946. KLMA 80122 GPI G6 OG M1 M8 GLNG Golgi N linked glycosylation II sec Mnn1p Mnn2p Mnn5p complex (KLMA_80122_GLNG_Golgi_N_linked_glycosylation_II_sec_Mnn1p_Mnn2p_Mnn5p_complex)
   GDP-alpha-D-mannose[Golgi] + KLMA 80122 GPI G6 OG M1 M8 GNG G3[Golgi] -> GDP[Golgi] + KLMA 80122 GPI G6 OG M1 M8 GNG G4[Golgi]  (Golgi)

7947. KLMA 80122 GPI G6 OG M1 M8 GNG G4 GLOG Golgi O linked manosylation I sec Kre2p ktr1p ktr3p complex (KLMA_80122_GLOG_Golgi_O_linked_manosylation_I_sec_Kre2p_ktr1p_ktr3p_complex)
   3 GDP-alpha-D-mannose[Golgi] + KLMA 80122 GPI G6 OG M1 M8 GNG G4[Golgi] -> 3 GDP[Golgi] + KLMA 80122 GPI G6 OG M1 M8 GNG G4 GOG G1[Golgi]  (Golgi)

7948. KLMA 80122 GPI G6 OG M1 M8 GNG G4 GLOG Golgi O linked manosylation II sec Mnn1p complex (KLMA_80122_GLOG_Golgi_O_linked_manosylation_II_sec_Mnn1p_complex)
   2 GDP-alpha-D-mannose[Golgi] + KLMA 80122 GPI G6 OG M1 M8 GNG G4 GOG G1[Golgi] -> 2 GDP[Golgi] + KLMA 80122 GPI G6 OG M1 M8 GNG G4 GOG G2[Golgi]  (Golgi)

7949. KLMA_80122_GPI_G6_OG_M1_M8_GNG_G4_GOG_G2 Mature (KLMA_80122_Mature)
   KLMA 80122 GPI G6 OG M1 M8 GNG G4 GOG G2[Golgi] -> KLMA 80122 GPI G6 OG M1 M8 GNG G4 GOG G2 mature[Golgi]  (Golgi)

7950. KLMA 80123 M9 ERAD2B (KLMA_80123_ERAD2B)
   KLMA_80123_M9_misf -> KLMA_80123_M9_misf_G1  (endoplasmic reticulum)

7951. KLMA 80123 M9 GPImisfoldII (KLMA_80123_ERAD5B)
   KLMA_80123_M9_misf_G3 -> KLMA_80123_M9_misf_G4  (endoplasmic reticulum)

7952. KLMA_80123_M9_Survaliancecplx formation of misfoled protein_Yos9p_Hrd3p_Hrd1p_Usa1p_Der1p (KLMA_80123_ERADL_sec_Cue1p_Ubc6p_Ubc7p_Yos9p_Hrd1p_Hrd3p_Der1p_Usa1p_complex)
   KLMA_80123_M9_misf_G4 -> KLMA_80123_M9_misf_G5  (endoplasmic reticulum)

7953. KLMA_80123_degradation_misfolding_c
   KLMA 80123 misfolding -> KLMA 80123 subunit  (cytoplasm)

7954. r_KLMA_80123_subunit_degradation
   503 ATP + 503 H2O + KLMA 80123 subunit -> 503 H+ + 503 ADP + 503 phosphate + 20 L-glycine + 35 L-serine + 23 L-glutamate + 11 L-glutamine + 22 L-aspartate + 16 L-alanine + 8 L-asparagine + 23 L-arginine + 21 L-threonine + 9 L-cysteine + 9 L-tryptophan + 13 L-methionine + 37 L-leucine + 38 L-valine + 25 L-isoleucine + 19 L-lysine + 4 L-proline + 8 L-histidine + 23 L-phenylalanine + 24 L-tyrosine  (cytoplasm)

7955. KLMA 80123 M9 cycle accumulation (KLMA_80123_cycle_accumulation)
   KLMA_80123_M9_misf -> KLMA_80123_M9_misf2  (endoplasmic reticulum)

7956. KLMA 80123 M8 GLNG Golgi N linked glycosylation I sec Och1p complex (KLMA_80123_GLNG_Golgi_N_linked_glycosylation_I_sec_Och1p_complex)
   GDP-alpha-D-mannose[Golgi] + KLMA 80123 M8[Golgi] -> GDP[Golgi] + KLMA 80123 M8 GNG G1[Golgi]  (Golgi)

7957. KLMA 80123 M8 GLNG Golgi N linked glycosylation II sec MPOLI complex (KLMA_80123_GLNG_Golgi_N_linked_glycosylation_II_sec_MPOLI_complex)
   GDP-alpha-D-mannose[Golgi] + KLMA 80123 M8 GNG G1[Golgi] -> GDP[Golgi] + KLMA 80123 M8 GNG G2[Golgi]  (Golgi)

7958. KLMA 80123 M8 GLNG Golgi N linked glycosylation III sec MPoLII complex (KLMA_80123_GLNG_Golgi_N_linked_glycosylation_III_sec_MPoLII_complex)
   7.8 GDP-alpha-D-mannose[Golgi] + KLMA 80123 M8 GNG G2[Golgi] -> 7.8 GDP[Golgi] + KLMA 80123 M8 GNG G3[Golgi]  (Golgi)

7959. KLMA 80123 M8 GLNG Golgi N linked glycosylation II sec Mnn1p Mnn2p Mnn5p complex (KLMA_80123_GLNG_Golgi_N_linked_glycosylation_II_sec_Mnn1p_Mnn2p_Mnn5p_complex)
   GDP-alpha-D-mannose[Golgi] + KLMA 80123 M8 GNG G3[Golgi] -> GDP[Golgi] + KLMA 80123 M8 GNG G4[Golgi]  (Golgi)

7960. KLMA_80123_M8_GNG_G4 Mature (KLMA_80123_Mature)
   KLMA 80123 M8 GNG G4[Golgi] -> KLMA 80123 M8 GNG G4 mature[Golgi]  (Golgi)

7961. KLMA_80130 folding into m (KLMA_80130_folding_m)
   KLMA 80130 peptide -> KLMA 80130 folding  (mitochondrion)

7962. KLMA_80130 Misfolding (KLMA_80130_misfold_m)
   KLMA 80130 folding -> KLMA 80130 misfolding  (mitochondrion)

7963. KLMA_80130 Misfolding (KLMA_80130_degradation_misfolding_m)
   KLMA 80130 misfolding -> KLMA 80130 subunit  (mitochondrion)

7964. KLMA_80139 folding into m (KLMA_80139_folding_m)
   KLMA 80139 peptide -> KLMA 80139 folding  (mitochondrion)

7965. KLMA_80139 Misfolding (KLMA_80139_misfold_m)
   KLMA 80139 folding -> KLMA 80139 misfolding  (mitochondrion)

7966. KLMA_80139 Misfolding (KLMA_80139_degradation_misfolding_m)
   KLMA 80139 misfolding -> KLMA 80139 subunit  (mitochondrion)

7967. KLMA 80151 M9 ERAD2B (KLMA_80151_ERAD2B)
   KLMA_80151_M9_misf -> KLMA_80151_M9_misf_G1  (endoplasmic reticulum)

7968. KLMA 80151 M9 GPImisfoldII (KLMA_80151_ERAD5B)
   KLMA_80151_M9_misf_G3 -> KLMA_80151_M9_misf_G4  (endoplasmic reticulum)